One subsystem of Brevundimonas-naejangsanensis (paromita98/RECONSTRUCTION-OF-GENOME-SCALE-METABOLIC-MODEL), a genome-scale metabolic model of Brevundimonas naejangsanensis: 7 reactions and 2 genes.

1. 5,6,7,8-tetrahydropteridine:NAD+ oxidoreductase, EC 1.5.1.34
   NAD + Tetrahydropteridine <=> H+ + NADH + Dihydropteridine  (cytosol)
   Genes: NZ_CP032707_1_1469399_1468236

2. 5,6,7,8-tetrahydropteridine:NADP+ oxidoreductase, EC 1.5.1.34
   NADP + Tetrahydropteridine <=> H+ + NADPH + Dihydropteridine  (cytosol)
   Genes: NZ_CP032707_1_1469399_1468236

3. 5,6,7,8-tetrahydrobiopterin:NAD+ oxidoreductase, EC 1.5.1.34
   H+ + NADH + Dihydrobiopterin <=> NAD + Tetrahydrobiopterin  (cytosol)
   Genes: NZ_CP032707_1_1469399_1468236

4. 5,6,7,8-tetrahydrobiopterin:NADP+ oxidoreductase, EC 1.5.1.34
   H+ + NADPH + Dihydrobiopterin <=> NADP + Tetrahydrobiopterin  (cytosol)
   Genes: NZ_CP032707_1_1469399_1468236

5. L-Phenylalanine,tetrahydrobiopterin:oxygen oxidoreductase (4-hydroxylating), EC 1.14.16.1
   O2 + L-Phenylalanine + Tetrahydrobiopterin => H2O + L-Tyrosine + Dihydrobiopterin  (cytosol)
   Genes: NZ_CP032707_1_71169_70375

6. 4a-hydroxytetrahydrobiopterin hydro-lyase, EC 4.2.1.96
   4a-Hydroxytetrahydrobiopterin <=> H2O + Dihydrobiopterin  (cytosol)

7. L-phenylalanine,tetrahydrobiopterin:oxygen oxidoreductase(4-hydroxylating), EC 1.14.16.1
   O2 + L-Phenylalanine + Tetrahydrobiopterin => L-Tyrosine + 4a-Hydroxytetrahydrobiopterin  (cytosol)
   Genes: NZ_CP032707_1_71169_70375

Subsystem: L-phenylalanine degradation V